One subsystem of Path2Models BMID000000140764, a genome-scale metabolic model of Thermosipho africanus (strain TCF52B): 3 reactions and 1 gene.
The model assigns no subsystems; reactions are grouped by the KEGG pathway of their KEGG reaction, so a group may be only a fragment of its pathway. Arrows are two-way because the pipeline did not curate directions.

1. ornithine racemase, EC 5.1.1.10, 5.1.1.12, 5.1.1.9
   L-ornithinium(1+) <=> D-ornithinium(1+)  (intracellular)

2. D-Ornithine 4,5-aminomutase, EC 5.4.3.5
   D-ornithinium(1+) <=> (2R,4S)-2,4-diazaniumylpentanoate  (intracellular)
   Genes: MetaCyc_GJOH_1194_MONOMER

3. D-threo-2,4-diaminopentanoate:NADP+ oxidoreductase(deaminating), EC 1.2.1.12, 1.4.1.12
   H(+) + NH4(+) + 2-amino-4-oxopentanoic acid zwitterion + NADPH <=> (2R,4S)-2,4-diazaniumylpentanoate + H2O + NADP(+)  (intracellular)

Subsystem: D-Arginine and D-ornithine metabolism